AGORA2 Salmonella enterica subsp enterica serovar Enteritidis str 648905 5 18: Sphingolipid metabolism
Organism: Salmonella enterica subsp enterica serovar Enteritidis str 648905 5 18
8 reactions and 7 genes.

- N-Acetyl-D-galactosaminyl-1,4-beta-N-acetylneuraminyl-2,3-alpha-D- galactosyl-1,4-beta-D-glucosylceramide + Water <-> N-acetylneuraminate + GA2 in the cytosol. N-Acetyl-D-galactosaminyl-(N-acetylneuraminyl)-D-galactosyl-D-glucosylceramide Hydrolase, encoded by SEEE5518_RS45700 or WP_000871548.1.
- beta-D-Galactosyl-1,4-beta-D-glucosylceramide + N-acetylneuraminate <-> alpha-N-acetylneuraminosyl-(2->3)-beta-D-galactosyl-(1->4)-beta-D-glucosylceramide(1-) + Water in the cytosol. (N-Acetylneuraminyl)-D-galactosyl-D-glucosylceramide hydrolase, encoded by SEEE5518_RS45700 or WP_000871548.1.
- N-acetylneuraminosyl-D-galactosyl-N-acetyl-D-galactosaminyl-(N-acetylneuraminosyl)-D-galactosyl-D-glucosylceramide dianion + Water -> N-acetylneuraminate + ganglioside GM1 in the cytosol. Sialidase, Cytosol (Neu2), encoded by WP_000871548.1 or SEEE5518_RS45700.
- proton + Palmitoyl-CoA (n-C16:0CoA) + L-serine -> (2S)-1-hydroxy-3-oxooctadecan-2-aminium + Carbon dioxide + Coenzyme A in the cytosol. Serine C-Palmitoyltransferase (EC 2.3.1.50), encoded by WP_000149710.1.
- N-methylethanolaminium phosphate(1-) + S-Adenosyl-L-methionine <-> Phosphodimethylethanolamine + S-Adenosyl-L-homocysteine + 2 proton in the cytosol. S-Adenosyl-L-Methionine:Methylethanolamine Phosphate N-Methyltransferase (EC 2.1.1.103), encoded by WP_000138962.1.
- Phosphodimethylethanolamine + S-Adenosyl-L-methionine <-> S-Adenosyl-L-homocysteine + choline phosphate(1-) in the cytosol. S-Adenosyl-L-Methionine:Phosphodimethylethanolamine N-Methyltransferase (EC 2.1.1.103), encoded by WP_000138962.1.
- Water + sphingomyelin betaine -> choline phosphate(1-) + N-acylsphingosine + proton in the cytosol. Sphingomyelin Phosphodiesterase (EC 3.1.4.12), encoded by SEEE5518_RS38140 or WP_000589389.1.
- N-acylsphingosine + Phosphatidylcholine -> diglyceride + sphingomyelin betaine in the cytosol. Sphingomyelin Synthase (Homo Sapiens), encoded by WP_000458887.1.